ethylene biosynthesis II (microbes) in an organism or community that the file does not name
Subsystem of 2775506928_genes (wtscott31/megasphaera-mjr8396c-gem), a genome-scale metabolic model of an organism or community that the file does not name. It holds 7 reactions and 2 genes.

1. L-Glutamate 5-semialdehyde:NAD+ oxidoreductase, EC 1.2.1.88
   H2O + NAD + L-Glutamate5-semialdehyde => 2 H+ + L-Glutamate + NADH  (cytosol)
   Genes: 2776383028 or 2776383276
   KEGG R00245; MetaNetX MNXR103352

2. L-glutamate 5-semialdehyde dehydratase (spontaneous)
   L-Glutamate5-semialdehyde => H2O + H+ + 1-Pyrroline-5-carboxylate  (cytosol)
   KEGG R03314; MetaNetX MNXR99897

3. (S)-1-pyrroline-5-carboxylate:NAD+ oxidoreductase, EC 1.2.1.88
   2 H2O + NAD + 1-Pyrroline-5-carboxylate => H+ + L-Glutamate + NADH  (cytosol)
   Genes: 2776383028 or 2776383276
   KEGG R00707; MetaNetX MNXR102301

4. (S)-1-pyrroline-5-carboxylate:NADP+ oxidoreductase, EC 1.2.1.88
   2 H2O + NADP + 1-Pyrroline-5-carboxylate => H+ + L-Glutamate + NADPH  (cytosol)
   Genes: 2776383028 or 2776383276
   KEGG R00708; MetaNetX MNXR106651

5. L-1-Pyrroline-3-hydroxy-5-carboxylate:NAD+ oxidoreductase, EC 1.2.1.88
   2 H2O + NAD + 3-Hydroxy-L-1-pyrroline-5-carboxylate <=> H+ + NADH + 4-Hydroxy-L-glutamate  (cytosol)
   Genes: 2776383028 or 2776383276

6. L-1-Pyrroline-3-hydroxy-5-carboxylate:NADP+ oxidoreductase, EC 1.2.1.88
   2 H2O + NADP + 3-Hydroxy-L-1-pyrroline-5-carboxylate <=> H+ + NADPH + 4-Hydroxy-L-glutamate  (cytosol)
   Genes: 2776383028 or 2776383276

7. L-erythro-4-Hydroxyglutamate:NAD+ oxidoreductase, EC 1.2.1.88
   2 H+ + NADH + 4-Hydroxy-L-glutamate <=> H2O + NAD + L-4-Hydroxyglutamatesemialdehyde  (cytosol)
   Genes: 2776383028 or 2776383276